A KEGG organism pathway
Organism: Aeromonas sp. ASNIH5 (Prokaryotes > Bacteria > other Gammaproteobacteria > Aeromonas)
The steps and any description are KEGG's general ones. This genome's genes are matched to them by orthology.
Only part of this genome's gene assignments is listed here.

## Reaction sequence 1 (genes listed for only part of it)
1. L-Aspartate => 4-Phospho-L-aspartate. Reaction R00480.
2. 4-Phospho-L-aspartate => L-Aspartate 4-semialdehyde. Reaction R02291.
3. L-Aspartate 4-semialdehyde => (2S,4S)-4-Hydroxy-2,3,4,5-tetrahydrodipicolinate. Reaction R10147.
4. (2S,4S)-4-Hydroxy-2,3,4,5-tetrahydrodipicolinate => 2,3,4,5-Tetrahydrodipicolinate. Reaction R04198 or R04199.
5. 2,3,4,5-Tetrahydrodipicolinate => N-Succinyl-2-L-amino-6-oxoheptanedioate. Succinyl-CoA + 2,3,4,5-Tetrahydrodipicolinate + H2O <=> CoA + N-Succinyl-2-L-amino-6-oxoheptanedioate (R04365, EC 2.3.1.117). Catalysed by 2,3,4,5-tetrahydropyridine-2,6-dicarboxylate N-succinyltransferase: dapD (C2U30_20480).
6. N-Succinyl-2-L-amino-6-oxoheptanedioate <=> N-Succinyl-LL-2,6-diaminoheptanedioate. N-Succinyl-LL-2,6-diaminoheptanedioate + 2-Oxoglutarate <=> N-Succinyl-2-L-amino-6-oxoheptanedioate + L-Glutamate (R04475, EC 2.6.1.17). Catalysed by acetylornithine/N-succinyldiaminopimelate aminotransferase: C2U30_07865.
7. N-Succinyl-LL-2,6-diaminoheptanedioate => LL-2,6-Diaminoheptanedioate. N-Succinyl-LL-2,6-diaminoheptanedioate + H2O <=> Succinate + LL-2,6-Diaminoheptanedioate (R02734, EC 3.5.1.18). Catalysed by succinyl-diaminopimelate desuccinylase: dapE (C2U30_06645).
8. LL-2,6-Diaminoheptanedioate <=> meso-2,6-Diaminoheptanedioate (R02735, EC 5.1.1.7). Catalysed by diaminopimelate epimerase: C2U30_11945.
9. meso-2,6-Diaminoheptanedioate => L-Lysine. meso-2,6-Diaminoheptanedioate <=> L-Lysine + CO2 (R00451, EC 4.1.1.20). Catalysed by diaminopimelate decarboxylase: lysA (C2U30_11950).

## Further reactions
UDP-N-acetylmuramoyl-L-alanyl-gamma-D-glutamyl-meso-2,6-diaminopimelate => UDP-N-acetylmuramoyl-L-alanyl-D-glutamyl-6-carboxy-L-lysyl-D-alanyl-D-alanine. ATP + UDP-N-acetylmuramoyl-L-alanyl-gamma-D-glutamyl-meso-2,6-diaminopimelate + D-Alanyl-D-alanine <=> ADP + Orthophosphate + UDP-N-acetylmuramoyl-L-alanyl-D-glutamyl-6-carboxy-L-lysyl-D-alanyl-D-alanine (R04617, EC 6.3.2.10). Catalysed by UDP-N-acetylmuramoyl-tripeptide--D-alanyl-D-alanine ligase: C2U30_16870.

This pathway is Lysine biosynthesis - Aeromonas sp. ASNIH5.
KEGG pathway aes00300
Class: Metabolism > Amino acid metabolism

## Modules complete in this genome
Lysine biosynthesis, succinyl-DAP pathway, aspartate => lysine (M00016)
